kegg_model (ArnaudBelcour/kegg2bipartitegraph): Ornithine biosynthesis, mediated by LysW, glutamate => ornithine
Organism: an organism or community that the file does not name
5 reactions and 6 genes.

- L-Glutamate + alpha-Aminoadipate carrier protein LysW + ATP -> LysW-L-glutamate + ADP + Orthophosphate in the cytosol. LysW:L-glutamate ligase (ADP-forming), encoded by K19412 or K25032.
- LysW-L-glutamate + ATP -> LysW-L-glutamyl 5-phosphate + ADP in the cytosol. ATP:LysW-L-glutamate 5-phosphotransferase, encoded by K05828.
- LysW-L-glutamyl 5-phosphate + NADPH + H+ -> LysW-L-glutamate 5-semialdehyde + NADP+ + Orthophosphate in the cytosol. LysW-L-glutamate-5-semialdehyde:NADP+ 5-oxidoreductase (phosphorylating), encoded by K05829.
- LysW-L-glutamate 5-semialdehyde + L-Glutamate -> LysW-L-ornithine + 2-Oxoglutarate in the cytosol. LysW-L-ornithine:2-oxoglutarate 5-aminotransferase, encoded by K05830.
- LysW-L-ornithine + H2O -> L-Ornithine + alpha-Aminoadipate carrier protein LysW in the cytosol. LysW-L-ornithine amidohydrolase, encoded by K05831.

Genes: K19412, K25032, K05829, K05831, K05828, K05830